Biosynthesis of nucleotide sugars - Burkholderia territorii
KEGG pathway btei01250
Organism: Burkholderia territorii (Prokaryotes > Bacteria > Betaproteobacteria > Burkholderia)
Projected from a reference pathway through KEGG orthologs, so not all of it need apply to this organism.
Class: Pathway map

[UDP-MurNAc biosynthesis, Fru-6P => UDP-MurNAc (module M00995, complete in this genome)]
(1) D-Fructose 6-phosphate => D-Glucosamine 6-phosphate. L-Glutamine + D-Fructose 6-phosphate <=> L-Glutamate + D-Glucosamine 6-phosphate (R00768, EC 2.6.1.16). Catalysed by glutamine---fructose-6-phosphate transaminase (isomerizing): WS51_01205, WS51_02240, WS51_03825, WS51_24475, WS51_25235.
(2) D-Glucosamine 6-phosphate => alpha-D-Glucosamine 1-phosphate. alpha-D-Glucosamine 1-phosphate <=> D-Glucosamine 6-phosphate (R02060, EC 5.4.2.10). Catalysed by phosphoglucosamine mutase: glmM (WS51_16830).
(3) alpha-D-Glucosamine 1-phosphate => N-Acetyl-alpha-D-glucosamine 1-phosphate. Acetyl-CoA + alpha-D-Glucosamine 1-phosphate <=> CoA + N-Acetyl-alpha-D-glucosamine 1-phosphate (R05332, EC 2.3.1.157). Catalysed by bifunctional UDP-N-acetylglucosamine pyrophosphorylase / glucosamine-1-phosphate N-acetyltransferase: glmU (WS51_25230).
(4) N-Acetyl-alpha-D-glucosamine 1-phosphate => UDP-N-acetyl-alpha-D-glucosamine. UTP + N-Acetyl-alpha-D-glucosamine 1-phosphate <=> Diphosphate + UDP-N-acetyl-alpha-D-glucosamine (R00416, EC 2.7.7.23). Catalysed by bifunctional UDP-N-acetylglucosamine pyrophosphorylase / glucosamine-1-phosphate N-acetyltransferase: glmU.
(5) UDP-N-acetyl-alpha-D-glucosamine => UDP-N-acetyl-3-(1-carboxyvinyl)-D-glucosamine. Phosphoenolpyruvate + UDP-N-acetyl-alpha-D-glucosamine <=> UDP-N-acetyl-3-(1-carboxyvinyl)-D-glucosamine + Orthophosphate (R00660, EC 2.5.1.7). Catalysed by UDP-N-acetylglucosamine 1-carboxyvinyltransferase: WS51_05180, WS51_12540.
(6) UDP-N-acetyl-3-(1-carboxyvinyl)-D-glucosamine => UDP-N-acetylmuramate. UDP-N-acetylmuramate + NAD+ <=> UDP-N-acetyl-3-(1-carboxyvinyl)-D-glucosamine + NADH + H+ (R03191, EC 1.3.1.98). Catalysed by UDP-N-acetylmuramate dehydrogenase: WS51_23215. Alternatively: UDP-N-acetylmuramate + NADP+ <=> UDP-N-acetyl-3-(1-carboxyvinyl)-D-glucosamine + NADPH + H+ (R03192, EC 1.3.1.98). Catalysed by UDP-N-acetylmuramate dehydrogenase: WS51_23215.

[ADP-LDmanHep biosynthesis, sedoheptulose-7P => ADP-LDmanHep (module M00064, complete in this genome)]
(1) Sedoheptulose 7-phosphate <=> D-glycero-beta-D-manno-Heptose 7-phosphate (R05645, EC 5.3.1.28). Catalysed by D-sedoheptulose 7-phosphate isomerase: WS51_11850.
(2) D-glycero-beta-D-manno-Heptose 7-phosphate => D-glycero-beta-D-manno-Heptose 1,7-bisphosphate. ATP + D-glycero-beta-D-manno-Heptose 7-phosphate <=> ADP + D-glycero-beta-D-manno-Heptose 1,7-bisphosphate (R05646, EC 2.7.1.167). Catalysed by D-glycero-beta-D-manno-heptose-7-phosphate kinase: WS51_15510.
(3) D-glycero-beta-D-manno-Heptose 1,7-bisphosphate => D-glycero-beta-D-manno-Heptose 1-phosphate. D-glycero-beta-D-manno-Heptose 1,7-bisphosphate + H2O <=> D-glycero-beta-D-manno-Heptose 1-phosphate + Orthophosphate (R05647, EC 3.1.3.82). Catalysed by D-glycero-D-manno-heptose 1,7-bisphosphate phosphatase: WS51_23890, WS51_26880.
(4) D-glycero-beta-D-manno-Heptose 1-phosphate => ADP-D-glycero-beta-D-manno-heptose. ATP + D-glycero-beta-D-manno-Heptose 1-phosphate <=> Diphosphate + ADP-D-glycero-beta-D-manno-heptose (R05644, EC 2.7.7.70). Catalysed by D-glycero-beta-D-manno-heptose 1-phosphate adenylyltransferase: WS51_24875.
(5) ADP-D-glycero-beta-D-manno-heptose <=> ADP-L-glycero-beta-D-manno-heptose (R05176, EC 5.1.3.20). Catalysed by ADP-L-glycero-D-manno-heptose 6-epimerase: WS51_15515.

[CMP-KDO biosynthesis, ribulose-5P => CMP-KDO (module M00063, complete in this genome)]
(1) D-Ribulose 5-phosphate => D-Arabinose 5-phosphate. D-Arabinose 5-phosphate <=> D-Ribulose 5-phosphate (R01530, EC 5.3.1.13). Catalysed by arabinose-5-phosphate isomerase: WS51_24285.
(2) D-Arabinose 5-phosphate => 3-Deoxy-D-manno-octulosonate 8-phosphate. 3-Deoxy-D-manno-octulosonate 8-phosphate + Orthophosphate <=> Phosphoenolpyruvate + D-Arabinose 5-phosphate + H2O (R03254, EC 2.5.1.55). Catalysed by 2-dehydro-3-deoxyphosphooctonate aldolase (KDO 8-P synthase): WS51_20885.
(3) 3-Deoxy-D-manno-octulosonate 8-phosphate => 3-Deoxy-D-manno-octulosonate. 3-Deoxy-D-manno-octulosonate 8-phosphate + H2O <=> 3-Deoxy-D-manno-octulosonate + Orthophosphate (R03350, EC 3.1.3.45). Catalysed by 3-deoxy-D-manno-octulosonate 8-phosphate phosphatase (KDO 8-P phosphatase): WS51_24290.
(4) 3-Deoxy-D-manno-octulosonate => CMP-3-deoxy-D-manno-octulosonate. CTP + 3-Deoxy-D-manno-octulosonate <=> Diphosphate + CMP-3-deoxy-D-manno-octulosonate (R03351, EC 2.7.7.38). Catalysed by 3-deoxy-manno-octulosonate cytidylyltransferase (CMP-KDO synthetase): WS51_23175.

[dTDP-L-Rha biosynthesis, Glc-1P => dTDP-L-Rha (module M00793, complete in this genome)]
(1) D-Glucose 1-phosphate => dTDP-glucose. dTTP + D-Glucose 1-phosphate <=> Diphosphate + dTDP-glucose (R02328, EC 2.7.7.24). Catalysed by glucose-1-phosphate thymidylyltransferase: WS51_14620.
(2) dTDP-glucose => dTDP-4-oxo-6-deoxy-D-glucose. dTDP-glucose <=> dTDP-4-oxo-6-deoxy-D-glucose + H2O (R06513, EC 4.2.1.46). Catalysed by dTDP-glucose 4,6-dehydratase: WS51_14615.
(3) dTDP-4-oxo-6-deoxy-D-glucose <=> dTDP-4-dehydro-beta-L-rhamnose (R06514, EC 5.1.3.13). Catalysed by dTDP-4-dehydrorhamnose 3,5-epimerase: WS51_14625.
(4) dTDP-4-dehydro-beta-L-rhamnose => dTDP-L-rhamnose. dTDP-L-rhamnose + NADP+ <=> dTDP-4-dehydro-beta-L-rhamnose + NADPH + H+ (R02777, EC 1.1.1.133). Catalysed by dTDP-4-dehydrorhamnose reductase: WS51_14630, WS51_29525.

[UDP-MurNAc biosynthesis, anhMurNAc => UDP-MurNAc (module M00996, complete in this genome)]
(1) 1,6-Anhydro-N-acetyl-beta-muramate => N-Acetylmuramic acid 6-phosphate. ATP + 1,6-Anhydro-N-acetyl-beta-muramate + H2O <=> ADP + N-Acetylmuramic acid 6-phosphate (R12755, EC 2.7.1.170). Catalysed by anhydro-N-acetylmuramic acid kinase: WS51_13740.
(2) N-Acetylmuramic acid 6-phosphate => N-Acetylmuramate. N-Acetylmuramic acid 6-phosphate + H2O <=> N-Acetylmuramate + Orthophosphate (R11785, EC 3.1.3.105). Catalysed by N-acetyl-D-muramate 6-phosphate phosphatase: WS51_15435.
(3) N-Acetylmuramate => N-Acetylmuramic acid alpha-1-phosphate. N-Acetylmuramate + ATP <=> N-Acetylmuramic acid alpha-1-phosphate + ADP (R11024, EC 2.7.1.221). Catalysed by N-acetylmuramate 1-kinase: WS51_23935.
(4) N-Acetylmuramic acid alpha-1-phosphate => UDP-N-acetylmuramate. N-Acetylmuramic acid alpha-1-phosphate + UTP <=> UDP-N-acetylmuramate + Diphosphate (R11025, EC 2.7.7.99). Catalysed by N-acetyl-alpha-D-muramate 1-phosphate uridylyltransferase: WS51_23940.

[UDP-Glc biosynthesis, Glc => UDP-Glc (module M00549, complete in this genome)]
(1) alpha-D-Glucose => alpha-D-Glucose 6-phosphate. ATP + alpha-D-Glucose <=> ADP + alpha-D-Glucose 6-phosphate (R01786, EC 2.7.1.2). Catalysed by glucokinase: WS51_15030.
(2) alpha-D-Glucose 6-phosphate => D-Glucose 1-phosphate. D-Glucose 1-phosphate <=> alpha-D-Glucose 6-phosphate (R00959, EC 5.4.2.2). Catalysed by phosphomannomutase / phosphoglucomutase: WS51_14745.
(3) D-Glucose 1-phosphate => UDP-glucose. UTP + D-Glucose 1-phosphate <=> Diphosphate + UDP-glucose (R00289, EC 2.7.7.9). Catalysed by UTP--glucose-1-phosphate uridylyltransferase: WS51_03305, WS51_17430.

[GDP-Man biosynthesis, Fru-6P => GDP-Man (module M01000, complete in this genome)]
(1) D-Fructose 6-phosphate <=> D-Mannose 6-phosphate. D-Mannose 6-phosphate <=> D-Fructose 6-phosphate (R00772, EC 5.3.1.8). Catalysed by mannose-1-phosphate guanylyltransferase / mannose-6-phosphate isomerase: cpsB (WS51_02570), WS51_04405, WS51_14695.
(2) D-Mannose 6-phosphate <=> D-Mannose 1-phosphate (R01818, EC 5.4.2.8). Catalysed by phosphomannomutase / phosphoglucomutase: WS51_14745.
(3) D-Mannose 1-phosphate => GDP-mannose. GTP + D-Mannose 1-phosphate <=> Diphosphate + GDP-mannose (R00885, EC 2.7.7.13). Catalysed by mannose-1-phosphate guanylyltransferase / mannose-6-phosphate isomerase: cpsB, WS51_04405, WS51_14695.

[GDP-6-deoxy-Tal biosynthesis, GDP-Man => GDP-6-deoxy-Tal (module M01019, complete in this genome)]
(1) GDP-mannose => GDP-4-dehydro-6-deoxy-D-mannose. GDP-mannose <=> GDP-4-dehydro-6-deoxy-D-mannose + H2O (R00888, EC 4.2.1.47). Catalysed by GDPmannose 4,6-dehydratase: WS51_03270.
(2) GDP-4-dehydro-6-deoxy-D-mannose => GDP-6-deoxy-D-talose. GDP-6-deoxy-D-talose + NAD+ <=> GDP-4-dehydro-6-deoxy-D-mannose + NADH + H+ (R03396, EC 1.1.1.135). Catalysed by GDP-6-deoxy-D-talose 4-dehydrogenase: WS51_03265. Alternatively: GDP-6-deoxy-D-talose + NADP+ <=> GDP-4-dehydro-6-deoxy-D-mannose + NADPH + H+ (R03398, EC 1.1.1.135). Catalysed by GDP-6-deoxy-D-talose 4-dehydrogenase: WS51_03265.

[UDP-ManNAcA biosynthesis, UDP-GlcNAc => UDP-ManNAcA (module M01014, complete in this genome)]
(1) UDP-N-acetyl-alpha-D-glucosamine <=> UDP-N-acetyl-D-mannosamine (R00420, EC 5.1.3.14). Catalysed by UDP-N-acetylglucosamine 2-epimerase (non-hydrolysing): WS51_02205, WS51_14145.
(2) UDP-N-acetyl-D-mannosamine => UDP-N-acetyl-D-mannosaminouronate. UDP-N-acetyl-D-mannosamine + 2 NAD+ + H2O <=> UDP-N-acetyl-D-mannosaminouronate + 2 NADH + 2 H+ (R03317, EC 1.1.1.336). Catalysed by UDP-N-acetyl-D-mannosaminuronic acid dehydrogenase: WS51_14150.

[GDP-DDmanHep biosynthesis, sedoheptulose-7P => GDP-DDmanHep (module M01028, partly present)]
(1) Sedoheptulose 7-phosphate <=> D-glycero-alpha-D-manno-Heptose 7-phosphate (R09769, EC 5.3.1.28). Catalysed by D-sedoheptulose 7-phosphate isomerase: WS51_11850.
(2) D-glycero-alpha-D-manno-Heptose 7-phosphate => D-glycero-alpha-D-manno-Heptose 1,7-bisphosphate. Reaction R09770. No gene is listed for this step.
(3) D-glycero-alpha-D-manno-Heptose 1,7-bisphosphate => D-glycero-alpha-D-manno-Heptose 1-phosphate. D-glycero-alpha-D-manno-Heptose 1,7-bisphosphate + H2O <=> D-glycero-alpha-D-manno-Heptose 1-phosphate + Orthophosphate (R09771, EC 3.1.3.83). Catalysed by D-glycero-D-manno-heptose 1,7-bisphosphate phosphatase: WS51_23890, WS51_26880.
(4) D-glycero-alpha-D-manno-Heptose 1-phosphate => GDP-D-glycero-alpha-D-manno-heptose. Reaction R09772. No gene is listed for this step.

[UDP-Xyl/L-Ara biosynthesis, UDP-Glc => UDP-Xyl => UDP-L-Ala (module M00997, partly present)]
(1) UDP-glucose => UDP-glucuronate. UDP-glucose + H2O + 2 NAD+ <=> UDP-glucuronate + 2 NADH + 2 H+ (R00286, EC 1.1.1.22). Catalysed by UDPglucose 6-dehydrogenase: WS51_02580, WS51_15505.
(2) UDP-glucuronate => UDP-D-xylose. UDP-glucuronate <=> UDP-D-xylose + CO2 (R01384, EC 4.1.1.35). Catalysed by UDP-glucuronate decarboxylase: WS51_26935.
(3) UDP-D-xylose <=> UDP-L-arabinose. Reaction R01473. No gene is listed for this step.

[Further reactions]
  CDP-4-dehydro-6-deoxy-D-glucose => CDP-4-dehydro-3,6-dideoxy-D-glucose. CDP-4-dehydro-3,6-dideoxy-D-glucose + NAD+ + H2O <=> CDP-4-dehydro-6-deoxy-D-glucose + NADH + H+ (R03391, EC 1.17.1.1). Catalysed by CDP-4-dehydro-6-deoxyglucose reductase, E3: WS51_22895.
  CDP-4-dehydro-6-deoxy-D-glucose => CDP-4-dehydro-3,6-dideoxy-D-glucose. CDP-4-dehydro-3,6-dideoxy-D-glucose + NADP+ + H2O <=> CDP-4-dehydro-6-deoxy-D-glucose + NADPH + H+ (R03392, EC 1.17.1.1). Catalysed by CDP-4-dehydro-6-deoxyglucose reductase, E3: WS51_22895.
  UDP-glucose <=> UDP-alpha-D-galactose (R00291, EC 5.1.3.2). Catalysed by UDP-glucose 4-epimerase: WS51_14725.
  alpha-D-Glucose 6-phosphate <=> D-Fructose 6-phosphate (R13199, EC 5.3.1.9). Catalysed by glucose-6-phosphate isomerase: WS51_19970.
  N-Acetyl-D-glucosamine => N-Acetyl-alpha-D-glucosamine 1-phosphate. N-Acetyl-D-glucosamine + ATP <=> N-Acetyl-alpha-D-glucosamine 1-phosphate + ADP (R08968, EC 2.7.1.162, 2.7.1.-). Catalysed by N-acetylmuramate 1-kinase: WS51_23935.
  D-Fructose => D-Fructose 6-phosphate. ATP + D-Fructose <=> ADP + D-Fructose 6-phosphate (R00760, EC 2.7.1.4). Catalysed by fructokinase: WS51_23410, WS51_25195.

[Modules complete in this genome]
  CMP-KDO biosynthesis, ribulose-5P => CMP-KDO (M00063)
  ADP-LDmanHep biosynthesis, sedoheptulose-7P => ADP-LDmanHep (M00064)
  UDP-Glc biosynthesis, Glc => UDP-Glc (M00549)
  dTDP-L-Rha biosynthesis, Glc-1P => dTDP-L-Rha (M00793)
  UDP-GlcNAc biosynthesis, prokaryotes, Fru-6P => UDP-GlcNAc (M00909)
  UDP-MurNAc biosynthesis, Fru-6P => UDP-MurNAc (M00995)
  UDP-ManNAcA biosynthesis, UDP-GlcNAc => UDP-ManNAcA (M01014)
  UDP-MurNAc biosynthesis, anhMurNAc => UDP-MurNAc (M00996)
  GDP-Man biosynthesis, Fru-6P => GDP-Man (M01000)
  GDP-6-deoxy-Tal biosynthesis, GDP-Man => GDP-6-deoxy-Tal (M01019)
